One subsystem of KBase model GCF_000196815.1, a genome-scale metabolic model of Nitrospira defluvii: 3 reactions and 2 genes.
The model file names no subsystems; reactions are grouped by the subsystem or pathway that their identifiers have in BiGG, VMH, KEGG or MetaCyc, so a group may be only a fragment of its pathway.

1. AMP,sulfite:thioredoxin-disulfide oxidoreductase(adenosine-5'-phosphosulfate-forming), EC 1.8.4.10
   APS + trdrd => AMP + H+ + Sulfite + trdox  (cytosol)
   Genes: NIDE_RS01885

2. adenosine 3',5'-bisphosphate,sulfite:oxidized-thioredoxin oxidoreductase (3'-phosphoadenosine-5'-phosphosulfate -forming), EC 1.8.4.8
   3-phosphoadenylylsulfate + trdrd => Adenosine 3-5-bisphosphate + H+ + Sulfite + trdox  (cytosol)
   Genes: NIDE_RS01885

3. FMNH2-dependent monooxygenase (methanesulfonate), EC 1.14.14.34
   O2 + FMNH2 + methanesulfonate => H2O + FMN + Formaldehyde + H+ + Sulfite  (cytosol)
   Genes: NIDE_RS12350

Genes: NIDE_RS01885, NIDE_RS12350

Subsystem: Sulfur metabolism